A KEGG organism pathway
Organism: Sphingomonas sanxanigenens (Prokaryotes > Bacteria > Alphaproteobacteria > Sphingomonas) (part 2 of 2)
Genes are placed on KEGG's reference pathway by orthology. The organism may not use every step.

[Reaction sequence 13 (genes listed for only part of it)]
7) 3-Ketopimeloyl-[acp] methyl ester => 3-Hydroxypimeloyl-[acp] methyl ester. 3-Ketopimeloyl-[acp] methyl ester + NADPH + H+ <=> 3-Hydroxypimeloyl-[acp] methyl ester + NADP+ (R10120, EC 1.1.1.100). Catalysed by 3-oxoacyl-[acyl-carrier protein] reductase: NX02_03085, NX02_05125, NX02_07870, NX02_07885, NX02_08780, NX02_10545, NX02_11600, NX02_12315, NX02_14715, NX02_14800, NX02_18580, NX02_18585, NX02_22610, NX02_23010, NX02_26635.
8) 3-Hydroxypimeloyl-[acp] methyl ester => Enoylpimeloyl-[acp] methyl ester. 3-Hydroxypimeloyl-[acp] methyl ester <=> Enoylpimeloyl-[acp] methyl ester + H2O (R10121, EC 4.2.1.59). Catalysed by 3-hydroxyacyl-[acyl-carrier-protein] dehydratase: NX02_14325.
9) Enoylpimeloyl-[acp] methyl ester => Pimeloyl-[acyl-carrier protein] methyl ester. Enoylpimeloyl-[acp] methyl ester + NADPH + H+ <=> Pimeloyl-[acyl-carrier protein] methyl ester + NADP+ (R10122, EC 1.3.1.10). Catalysed by enoyl-[acyl-carrier protein] reductase I: NX02_02285, NX02_02715, NX02_09570, NX02_20865, NX02_27450.
10) Pimeloyl-[acyl-carrier protein] methyl ester => Pimeloyl-[acyl-carrier protein]. Reaction R09725. No gene is listed for this step.

[Reaction sequence 14 (genes listed for only part of it)]
1) Chorismate <=> 4-Hydroxybenzoate. Reaction R01302. No gene is listed for this step.
2) 4-Hydroxybenzoate + all-trans-Polyprenyl diphosphate => 4-Hydroxy-3-polyprenylbenzoate. all-trans-Polyprenyl diphosphate + 4-Hydroxybenzoate <=> 4-Hydroxy-3-polyprenylbenzoate + Diphosphate (R05000, EC 2.5.1.39). Catalysed by 4-hydroxybenzoate polyprenyltransferase: NX02_23385.
3) 4-Hydroxy-3-polyprenylbenzoate => 2-Polyprenylphenol. 2-Polyprenylphenol + CO2 <=> 4-Hydroxy-3-polyprenylbenzoate (R04985, EC 4.1.1.98). Catalysed by flavin prenyltransferase: NX02_15050.
4) 2-Polyprenylphenol => 2-Polyprenyl-6-hydroxyphenol. Reaction R08768. No gene is listed for this step.
5) 2-Polyprenyl-6-hydroxyphenol => 2-Polyprenyl-6-methoxyphenol. 2-Polyprenyl-6-hydroxyphenol + S-Adenosyl-L-methionine <=> 2-Polyprenyl-6-methoxyphenol + S-Adenosyl-L-homocysteine (R08769, EC 2.1.1.222). Catalysed by 2-polyprenyl-6-hydroxyphenyl methylase / 3-demethylubiquinone-9 3-methyltransferase: NX02_21170.
6) 2-Polyprenyl-6-methoxyphenol => 2-Methoxy-6-all-trans-polyprenyl-1,4-benzoquinol. 2-Polyprenyl-6-methoxyphenol + Oxygen <=> 2-Methoxy-6-all-trans-polyprenyl-1,4-benzoquinol + H2O (R12658, EC 1.14.13.-). Catalysed by 2-octaprenyl-6-methoxyphenol hydroxylase: NX02_25945.
7) 2-Methoxy-6-all-trans-polyprenyl-1,4-benzoquinol => 5-Methoxy-2-methyl-3-(all-trans-polyprenyl)benzene-1,4-diol. S-Adenosyl-L-methionine + 2-Methoxy-6-all-trans-polyprenyl-1,4-benzoquinol <=> S-Adenosyl-L-homocysteine + 5-Methoxy-2-methyl-3-(all-trans-polyprenyl)benzene-1,4-diol (R09737, EC 2.1.1.201). Catalysed by demethylmenaquinone methyltransferase / 2-methoxy-6-polyprenyl-1,4-benzoquinol methylase: NX02_29765.
8) 5-Methoxy-2-methyl-3-(all-trans-polyprenyl)benzene-1,4-diol => 3-Demethylubiquinol. 5-Methoxy-2-methyl-3-(all-trans-polyprenyl)benzene-1,4-diol + Reduced acceptor + Oxygen <=> 3-Demethylubiquinol + Acceptor + H2O (R12067, EC 1.14.99.60). Catalysed by 3-demethoxyubiquinol 3-hydroxylase: NX02_25035.
9) 3-Demethylubiquinol => Ubiquinol. S-Adenosyl-L-methionine + 3-Demethylubiquinol <=> S-Adenosyl-L-homocysteine + Ubiquinol (R12657, EC 2.1.1.64). Catalysed by 2-polyprenyl-6-hydroxyphenyl methylase / 3-demethylubiquinone-9 3-methyltransferase: NX02_21170.

[Reaction sequence 15]
1) L-Glutamine => Carbamoyl phosphate. 2 ATP + L-Glutamine + HCO3- + H2O <=> 2 ADP + Orthophosphate + L-Glutamate + Carbamoyl phosphate (R00575, EC 6.3.5.5). Catalysed by carbamoyl-phosphate synthase large subunit: NX02_00260; carbamoyl-phosphate synthase small subunit: NX02_00255.
2) Carbamoyl phosphate => N-Carbamoyl-L-aspartate. Carbamoyl phosphate + L-Aspartate <=> Orthophosphate + N-Carbamoyl-L-aspartate (R01397, EC 2.1.3.2). Catalysed by aspartate carbamoyltransferase catalytic subunit: pyrB (NX02_05020).
3) N-Carbamoyl-L-aspartate => (S)-Dihydroorotate. (S)-Dihydroorotate + H2O <=> N-Carbamoyl-L-aspartate (R01993, EC 3.5.2.3). Catalysed by dihydroorotase: NX02_00940, NX02_05015.
4) (S)-Dihydroorotate => Orotate. (S)-Dihydroorotate + Quinone <=> Orotate + Hydroquinone (R01868, EC 1.3.5.2). Catalysed by dihydroorotate dehydrogenase: NX02_24670.
5) Orotate + 5-Phospho-alpha-D-ribose 1-diphosphate => Orotidine 5'-phosphate. Orotidine 5'-phosphate + Diphosphate <=> Orotate + 5-Phospho-alpha-D-ribose 1-diphosphate (R01870, EC 2.4.2.10). Catalysed by orotate phosphoribosyltransferase: NX02_27365.
6) Orotidine 5'-phosphate => UMP. Orotidine 5'-phosphate <=> UMP + CO2 (R00965, EC 4.1.1.23). Catalysed by orotidine-5'-phosphate decarboxylase: NX02_10745.

[Reaction sequence 16 (genes listed for only part of it)]
1) L-Glutamyl-tRNA(Glu) => (S)-4-Amino-5-oxopentanoate. Reaction R04109. No gene is listed for this step.
2) (S)-4-Amino-5-oxopentanoate => 5-Aminolevulinate. Reaction R02272. No gene is listed for this step.
3) 5-Aminolevulinate => Porphobilinogen. Reaction R00036 (NX02_12480), as in step 4 of reaction sequence 10.
4) Porphobilinogen => Hydroxymethylbilane. Reaction R00084 (NX02_25900), as in step 5 of reaction sequence 10.
5) Hydroxymethylbilane => Uroporphyrinogen III. Reaction R03165 (NX02_25905), as in step 6 of reaction sequence 10.
6) Uroporphyrinogen III => Precorrin 2. 2 S-Adenosyl-L-methionine + Uroporphyrinogen III <=> 2 S-Adenosyl-L-homocysteine + Precorrin 2 (R03194, EC 2.1.1.107). Catalysed by uroporphyrin-III C-methyltransferase / precorrin-2 dehydrogenase / sirohydrochlorin ferrochelatase: NX02_22930; uroporphyrin-III C-methyltransferase: NX02_13410, NX02_24635.
7) Precorrin 2 => Sirohydrochlorin. Precorrin 2 + NAD+ <=> Sirohydrochlorin + NADH + H+ (R03947, EC 1.3.1.76). Catalysed by uroporphyrin-III C-methyltransferase / precorrin-2 dehydrogenase / sirohydrochlorin ferrochelatase: NX02_22930.
8) Sirohydrochlorin => Siroheme. Siroheme + 2 H+ <=> Fe2+ + Sirohydrochlorin (R02864, EC 4.99.1.4). Catalysed by uroporphyrin-III C-methyltransferase / precorrin-2 dehydrogenase / sirohydrochlorin ferrochelatase: NX02_22930.

[Reaction sequence 17 (genes listed for only part of it)]
1) Sulfur-carrier protein => Adenylyl-[sulfur-carrier protein]. Reaction R07459. No gene is listed for this step.
2) Adenylyl-[sulfur-carrier protein] => Thiocarboxy-[sulfur-carrier protein]. Reaction R07461. No gene is listed for this step.
3) New starting compound: L-Tyrosine => Iminoglycine. Reaction R10246. No gene is listed for this step.
4) 1-Deoxy-D-xylulose 5-phosphate + Iminoglycine + Thiocarboxy-[sulfur-carrier protein] => 2-[(2R,5Z)-2-Carboxy-4-methylthiazol-5(2H)-ylidene]ethyl phosphate. 1-Deoxy-D-xylulose 5-phosphate + Iminoglycine + Thiocarboxy-[sulfur-carrier protein] <=> 2-[(2R,5Z)-2-Carboxy-4-methylthiazol-5(2H)-ylidene]ethyl phosphate + Sulfur-carrier protein + 2 H2O (R10247, EC 2.8.1.10). Catalysed by thiazole synthase: NX02_06745.
5) 2-[(2R,5Z)-2-Carboxy-4-methylthiazol-5(2H)-ylidene]ethyl phosphate => 2-(2-Carboxy-4-methylthiazol-5-yl)ethyl phosphate. Reaction R09977. No gene is listed for this step.
6) New starting compound: Aminoimidazole ribotide => 4-Amino-2-methyl-5-(phosphooxymethyl)pyrimidine. Aminoimidazole ribotide + S-Adenosyl-L-methionine <=> 4-Amino-2-methyl-5-(phosphooxymethyl)pyrimidine + 5'-Deoxyadenosine + L-Methionine + Formate + CO (R03472, EC 4.1.99.17). Catalysed by phosphomethylpyrimidine synthase: NX02_23210.
7) 4-Amino-2-methyl-5-(phosphooxymethyl)pyrimidine => 4-Amino-5-hydroxymethyl-2-methylpyrimidine diphosphate. ATP + 4-Amino-2-methyl-5-(phosphooxymethyl)pyrimidine <=> ADP + 4-Amino-5-hydroxymethyl-2-methylpyrimidine diphosphate (R04509, EC 2.7.4.7). Catalysed by hydroxymethylpyrimidine/phosphomethylpyrimidine kinase: NX02_16260.
8) 4-Amino-5-hydroxymethyl-2-methylpyrimidine diphosphate + 2-(2-Carboxy-4-methylthiazol-5-yl)ethyl phosphate => Thiamin monophosphate. 4-Amino-5-hydroxymethyl-2-methylpyrimidine diphosphate + 2-(2-Carboxy-4-methylthiazol-5-yl)ethyl phosphate <=> Thiamin monophosphate + Diphosphate + CO2 (R10712, EC 2.5.1.3). Catalysed by thiamine-phosphate pyrophosphorylase: NX02_23830, NX02_25340.
9) Thiamin monophosphate => Thiamin diphosphate. ATP + Thiamin monophosphate <=> ADP + Thiamin diphosphate (R00617, EC 2.7.4.16). Catalysed by thiamine-monophosphate kinase: NX02_21755.

[Reaction sequence 18 (genes listed for only part of it)]
1) D-Erythrose 4-phosphate <=> 4-Phospho-D-erythronate. Reaction R01825. No gene is listed for this step.
2) 4-Phospho-D-erythronate <=> 2-Oxo-3-hydroxy-4-phosphobutanoate. Reaction R04210. No gene is listed for this step.
3) 2-Oxo-3-hydroxy-4-phosphobutanoate <=> O-Phospho-4-hydroxy-L-threonine. O-Phospho-4-hydroxy-L-threonine + 2-Oxoglutarate <=> 2-Oxo-3-hydroxy-4-phosphobutanoate + L-Glutamate (R05085, EC 2.6.1.52). Catalysed by phosphoserine aminotransferase: NX02_27525.
4) O-Phospho-4-hydroxy-L-threonine => 2-Amino-3-oxo-4-phosphonooxybutyrate. O-Phospho-4-hydroxy-L-threonine + NAD+ <=> 2-Amino-3-oxo-4-phosphonooxybutyrate + NADH + H+ (R05681, EC 1.1.1.262). Catalysed by 4-hydroxythreonine-4-phosphate dehydrogenase: NX02_12350.
5) 2-Amino-3-oxo-4-phosphonooxybutyrate => 3-Amino-2-oxopropyl phosphate. 2-Amino-3-oxo-4-phosphonooxybutyrate <=> 3-Amino-2-oxopropyl phosphate + CO2 (R07406, EC 1.1.1.262). Catalysed by 4-hydroxythreonine-4-phosphate dehydrogenase: NX02_12350.
6) 3-Amino-2-oxopropyl phosphate => Pyridoxine phosphate. 3-Amino-2-oxopropyl phosphate + 1-Deoxy-D-xylulose 5-phosphate <=> Pyridoxine phosphate + Orthophosphate + 2 H2O (R05838, EC 2.6.99.2). Catalysed by pyridoxine 5-phosphate synthase: NX02_27360.
7) Pyridoxine phosphate => Pyridoxal phosphate. Pyridoxine phosphate + Oxygen <=> Hydrogen peroxide + Pyridoxal phosphate (R00278, EC 1.4.3.5). Catalysed by pyridoxamine 5'-phosphate oxidase: NX02_27120.

[Reaction sequence 19 (genes listed for only part of it)]
1) L-Tryptophan => L-Formylkynurenine. L-Tryptophan + Oxygen <=> L-Formylkynurenine (R00678, EC 1.13.11.11). Catalysed by tryptophan 2,3-dioxygenase: NX02_25525.
2) L-Formylkynurenine => L-Kynurenine. Reaction R01959. No gene is listed for this step.
3) L-Kynurenine => 3-Hydroxy-L-kynurenine. Reaction R01960. No gene is listed for this step.
4) 3-Hydroxy-L-kynurenine => 3-Hydroxyanthranilate. 3-Hydroxy-L-kynurenine + H2O <=> 3-Hydroxyanthranilate + L-Alanine (R02668, EC 3.7.1.3). Catalysed by kynureninase: NX02_10205.
5) 3-Hydroxyanthranilate => 2-Amino-3-carboxymuconate semialdehyde. Reaction R02665. No gene is listed for this step.
6) 2-Amino-3-carboxymuconate semialdehyde => Quinolinate. Quinolinate + H2O <=> 2-Amino-3-carboxymuconate semialdehyde (R04293). Non-enzymatic.
7) Quinolinate => Nicotinate D-ribonucleotide. Reaction R03348 (NX02_16175), as in step 3 of reaction sequence 2.
8) Nicotinate D-ribonucleotide => Deamino-NAD+. Reaction R03005 (NX02_25070), as in step 4 of reaction sequence 2.
9) Deamino-NAD+ => NAD+. Reaction R00257 (nadE), as in step 5 of reaction sequence 2.

[Reaction sequence 20 (genes listed for only part of it)]
1) L-Valine <=> 3-Methyl-2-oxobutanoic acid. L-Valine + 2-Oxoglutarate <=> 3-Methyl-2-oxobutanoic acid + L-Glutamate (R01214, EC 2.6.1.42). Catalysed by branched-chain amino acid aminotransferase: NX02_01165, NX02_08455.
2) 3-Methyl-2-oxobutanoic acid => 2-Dehydropantoate. 5,10-Methylenetetrahydrofolate + 3-Methyl-2-oxobutanoic acid + H2O <=> Tetrahydrofolate + 2-Dehydropantoate (R01226, EC 2.1.2.11). Catalysed by 3-methyl-2-oxobutanoate hydroxymethyltransferase: NX02_26890.
3) 2-Dehydropantoate => (R)-Pantoate. (R)-Pantoate + NADP+ <=> 2-Dehydropantoate + NADPH + H+ (R02472, EC 1.1.1.169). Catalysed by 2-dehydropantoate 2-reductase: NX02_23490.
4) New starting compound: L-Aspartate => beta-Alanine. Reaction R00489. No gene is listed for this step.
5) (R)-Pantoate + beta-Alanine => Pantothenate. ATP + (R)-Pantoate + beta-Alanine <=> AMP + Diphosphate + Pantothenate (R02473, EC 6.3.2.1). Catalysed by pantoate--beta-alanine ligase: NX02_23145.

[Reaction sequence 21 (genes listed for only part of it)]
1) Tetrahydrofolate => 5,10-Methylenetetrahydrofolate. 5,10-Methylenetetrahydrofolate + Glycine + H2O <=> Tetrahydrofolate + L-Serine (R00945, EC 2.1.2.1). Catalysed by glycine hydroxymethyltransferase: NX02_29650.
2) 5,10-Methylenetetrahydrofolate <=> 5,10-Methenyltetrahydrofolate. 5,10-Methylenetetrahydrofolate + NADP+ <=> 5,10-Methenyltetrahydrofolate + NADPH (R01220, EC 1.5.1.5). Catalysed by methylenetetrahydrofolate dehydrogenase (NADP+) / methenyltetrahydrofolate cyclohydrolase: NX02_14040, NX02_15650.
3) 5,10-Methenyltetrahydrofolate <=> 10-Formyltetrahydrofolate. 5,10-Methenyltetrahydrofolate + H2O <=> 10-Formyltetrahydrofolate + H+ (R01655, EC 3.5.4.9). Catalysed by methylenetetrahydrofolate dehydrogenase (NADP+) / methenyltetrahydrofolate cyclohydrolase: NX02_14040, NX02_15650.
4) 10-Formyltetrahydrofolate => Tetrahydrofolate. Reaction R00943. No gene is listed for this step.

[Further reactions]
* Hydrogenobyrinate a,c diamide => Cob(II)yrinate a,c diamide. Hydrogenobyrinate a,c diamide + Cobalt ion + ATP + H2O <=> Cob(II)yrinate a,c diamide + Orthophosphate + ADP + H+ (R05227, EC 6.6.1.2). Catalysed by cobaltochelatase CobS: NX02_25805; cobaltochelatase CobT: NX02_25810.
* Demethylmenaquinol => Menaquinol. Demethylmenaquinol + S-Adenosyl-L-methionine <=> Menaquinol + S-Adenosyl-L-homocysteine (R09736, EC 2.1.1.163). Catalysed by demethylmenaquinone methyltransferase / 2-methoxy-6-polyprenyl-1,4-benzoquinol methylase: NX02_29765.
* Coproporphyrin III => Fe-coproporphyrin III. Fe-coproporphyrin III + 2 H+ <=> Coproporphyrin III + Fe2+ (R11329, EC 4.99.1.9). Catalysed by protoporphyrin/coproporphyrin ferrochelatase: NX02_26295.
* D-Fructose 6-phosphate => D-Mannose 6-phosphate. D-Mannose 6-phosphate <=> D-Fructose 6-phosphate (R00772, EC 5.3.1.8). Catalysed by mannose-6-phosphate isomerase: NX02_27530, NX02_p0360, NX02_p1145.
* Glycine => 5-Aminolevulinate. Succinyl-CoA + Glycine <=> 5-Aminolevulinate + CoA + CO2 (R00830, EC 2.3.1.37). Catalysed by 5-aminolevulinate synthase: NX02_18405, NX02_29700.
* D-Glucose 1-phosphate => UDP-glucose. UTP + D-Glucose 1-phosphate <=> Diphosphate + UDP-glucose (R00289, EC 2.7.7.9). Catalysed by UTP--glucose-1-phosphate uridylyltransferase: NX02_05810.
* UDP-glucose => UDP-glucuronate. UDP-glucose + H2O + 2 NAD+ <=> UDP-glucuronate + 2 NADH + 2 H+ (R00286, EC 1.1.1.22). Catalysed by UDPglucose 6-dehydrogenase: NX02_04625.
* Thiamin monophosphate => Thiamine. Thiamin monophosphate + H2O <=> Thiamine + Orthophosphate (R02135, EC 3.1.3.1). Catalysed by alkaline phosphatase: NX02_27290.
* 3-Aminopropanal => beta-Alanine. 3-Aminopropanal + NAD+ + H2O <=> beta-Alanine + NADH + H+ (R00904, EC 1.2.1.3). Catalysed by aldehyde dehydrogenase (NAD+): NX02_02480, NX02_22645.
* 8-Amino-7-(carboxyamino)nonanoate => Dethiobiotin. 8-Amino-7-(carboxyamino)nonanoate + ATP <=> Dethiobiotin + ADP + Orthophosphate (R12934, EC 6.3.3.3). Catalysed by dethiobiotin synthetase: NX02_05545.
* Chorismate => 4-Amino-4-deoxychorismate. Chorismate + L-Glutamine <=> 4-Amino-4-deoxychorismate + L-Glutamate (R01716, EC 2.6.1.85). Catalysed by para-aminobenzoate synthetase / 4-amino-4-deoxychorismate lyase: NX02_28500.
* 4-Amino-4-deoxychorismate => 4-Aminobenzoate. 4-Amino-4-deoxychorismate <=> 4-Aminobenzoate + Pyruvate (R05553, EC 4.1.3.38). Catalysed by para-aminobenzoate synthetase / 4-amino-4-deoxychorismate lyase: NX02_28500.
* Phylloquinone => Phylloquinol. Phylloquinone + NADH + H+ <=> Phylloquinol + NAD+ (R03816, EC 1.6.5.2). Catalysed by NAD(P)H dehydrogenase (quinone): NX02_09085; NAD(P)H dehydrogenase (quinone): NX02_25540; NAD(P)H dehydrogenase (quinone): NX02_18000.
* Heme => Heme O. Heme + H2O + trans,trans-Farnesyl diphosphate <=> Heme O + Diphosphate (R07411, EC 2.5.1.141). Catalysed by heme o synthase: NX02_27380.
* Heme O => Heme A. Heme O + H2O + 2 Acceptor <=> Heme A + 2 Reduced acceptor (R07412, EC 1.17.99.9). Catalysed by heme a synthase: NX02_14085.
* GTP => 7,8-Dihydroneopterin 3'-triphosphate. GTP + H2O <=> 7,8-Dihydroneopterin 3'-triphosphate + Formate (R00424, EC 3.5.4.16). Catalysed by GTP cyclohydrolase IA: NX02_11645.
* 7,8-Dihydroneopterin 3'-triphosphate => 6-Pyruvoyltetrahydropterin. 7,8-Dihydroneopterin 3'-triphosphate <=> 6-Pyruvoyltetrahydropterin + Triphosphate (R04286, EC 4.2.3.12). Catalysed by 6-pyruvoyltetrahydropterin/6-carboxytetrahydropterin synthase: NX02_23060.
* 4-Methyl-5-(2-phosphooxyethyl)thiazole + 4-Amino-5-hydroxymethyl-2-methylpyrimidine diphosphate => Thiamin monophosphate. 4-Amino-5-hydroxymethyl-2-methylpyrimidine diphosphate + 4-Methyl-5-(2-phosphooxyethyl)thiazole <=> Diphosphate + Thiamin monophosphate (R03223, EC 2.5.1.3). Catalysed by thiamine-phosphate pyrophosphorylase: NX02_23830, NX02_25340.
* Menaquinone => Menaquinol. Menaquinone + H+ + NADH <=> Menaquinol + NAD+ (R02964, EC 1.6.5.2). Catalysed by NAD(P)H dehydrogenase (quinone): NX02_09085; NAD(P)H dehydrogenase (quinone): NX02_25540; NAD(P)H dehydrogenase (quinone): NX02_18000.
* NAD+ => NADP+. ATP + NAD+ <=> ADP + NADP+ (R00104, EC 2.7.1.23). Catalysed by NAD+ kinase: NX02_10125.
* Dihydrofolate <=> Folate. Dihydrofolate + NAD+ <=> Folate + NADH + H+ (R02235, EC 1.5.1.3). Catalysed by dihydrofolate reductase: NX02_22430.
* Folate => Tetrahydrofolate. Tetrahydrofolate + 2 NAD+ <=> Folate + 2 NADH + 2 H+ (R00937, EC 1.5.1.3). Catalysed by dihydrofolate reductase: NX02_22430.
* Tetrahydrofolate <=> THF-L-glutamate. ATP + Tetrahydrofolate + L-Glutamate <=> ADP + Orthophosphate + THF-L-glutamate (R00942, EC 6.3.2.17). Catalysed by dihydrofolate synthase / folylpolyglutamate synthase: NX02_11675.
* Folate => Tetrahydrofolate. Tetrahydrofolate + 2 NADP+ <=> Folate + 2 NADPH + 2 H+ (R00940, EC 1.5.1.3). Catalysed by dihydrofolate reductase: NX02_22430.
* Dihydrofolate <=> Folate. Dihydrofolate + NADP+ <=> Folate + NADPH + H+ (R02236, EC 1.5.1.3). Catalysed by dihydrofolate reductase: NX02_22430.
* UDP-glucuronate <=> UDP-D-galacturonate (R01385, EC 5.1.3.6). Catalysed by UDP-glucuronate 4-epimerase: NX02_04635.
* 4-Amino-5-hydroxymethyl-2-methylpyrimidine => 4-Amino-2-methyl-5-(phosphooxymethyl)pyrimidine. ATP + 4-Amino-5-hydroxymethyl-2-methylpyrimidine <=> ADP + 4-Amino-2-methyl-5-(phosphooxymethyl)pyrimidine (R03471, EC 2.7.1.49). Catalysed by hydroxymethylpyrimidine/phosphomethylpyrimidine kinase: NX02_16260.
* Enzyme N6-(dihydrolipoyl)lysine <=> Enzyme N6-(lipoyl)lysine. Enzyme N6-(dihydrolipoyl)lysine + NAD+ <=> Enzyme N6-(lipoyl)lysine + NADH + H+ (R07618, EC 1.8.1.4). Catalysed by dihydrolipoyl dehydrogenase: NX02_16520, NX02_20520.
* L-Methionine => S-Adenosyl-L-methionine. Orthophosphate + Diphosphate + S-Adenosyl-L-methionine <=> ATP + L-Methionine + H2O (R00177, EC 2.5.1.6). Catalysed by S-adenosylmethionine synthetase: NX02_28200.
* Cob(I)alamin => Cobamide coenzyme. ATP + Cob(I)alamin <=> Triphosphate + Cobamide coenzyme (R01492, EC 2.5.1.17). Catalysed by cob(I)alamin adenosyltransferase: NX02_16480; cob(I)alamin adenosyltransferase: NX02_08220.
* 3-(4-Hydroxyphenyl)pyruvate => Homogentisate. 3-(4-Hydroxyphenyl)pyruvate + Oxygen <=> Homogentisate + CO2 (R02521, EC 1.13.11.27). Catalysed by 4-hydroxyphenylpyruvate dioxygenase: NX02_25200.
* L-Cysteine => [Enzyme]-S-sulfanylcysteine. [Enzyme]-cysteine + L-Cysteine <=> [Enzyme]-S-sulfanylcysteine + L-Alanine (R07460, EC 2.8.1.7). Catalysed by cysteine desulfurase: NX02_04950, NX02_04955.
* 7,8-Dihydrobiopterin => Tetrahydrobiopterin. Tetrahydrobiopterin + NADP+ <=> 7,8-Dihydrobiopterin + NADPH + H+ (R11765, EC 1.5.1.3). Catalysed by dihydrofolate reductase: NX02_22430.
* THF-polyglutamate <=> THF-polyglutamate. ATP + THF-polyglutamate(n) + L-Glutamate <=> ADP + Orthophosphate + THF-polyglutamate(n+1) (R04241, EC 6.3.2.17). Catalysed by dihydrofolate synthase / folylpolyglutamate synthase: NX02_11675.

This pathway is Biosynthesis of cofactors - Sphingomonas sanxanigenens.
KEGG pathway ssan01240

[Modules complete in this genome]
* Tetrahydrofolate biosynthesis, GTP => THF (M00126)
* Adenine ribonucleotide biosynthesis, IMP => ADP,ATP (M00049)
* Pyrimidine ribonucleotide biosynthesis, UMP => UDP/UTP,CDP/CTP (M00052)
* NAD biosynthesis, aspartate => quinolinate => NAD (M00115)
* Glutathione biosynthesis, glutamate => glutathione (M00118)
* Coenzyme A biosynthesis, pantothenate => CoA (M00120)
* Biotin biosynthesis, pimeloyl-ACP/CoA => biotin (M00123)
* Lipoic acid biosynthesis, plants and bacteria, octanoyl-ACP => dihydrolipoyl-E2/H (M00881)
* Molybdenum cofactor biosynthesis, GTP => molybdenum cofactor (M00880)
